ppGpp biosynthesis in an organism or community that the file does not name
Subsystem of Mada85 (Talon-Jost/SynCom), a genome-scale metabolic model of an organism or community that the file does not name. It holds 4 reactions and 2 genes.

1. ATP:GTP 3'-diphosphotransferase (rxn00303_c0), EC 2.7.6.5
   ATP + GTP -> 2 H+ + AMP + Guanosine 5'-triphosphate,3'-diphosphate  (cytosol)
   Genes: gnl_DSMZ_unitig_0_quiver_consensus_1527758_1529899

2. Guanosine 3'-diphosphate 5'-triphosphate 5'-phosphohydrolase (rxn02449_c0), EC 3.6.1.11
   H2O + Guanosine 5'-triphosphate,3'-diphosphate -> Phosphate + H+ + Guanosine 3',5'-bis(diphosphate)  (cytosol)
   Genes: gnl_DSMZ_unitig_0_quiver_consensus_2651845_2650931

3. guanosine-3',5'-bis(diphosphate) 3'-diphosphohydrolase (rxn00242_c0), EC 3.1.7.2
   H2O + Guanosine 3',5'-bis(diphosphate) -> PPi + GDP  (cytosol)
   Genes: gnl_DSMZ_unitig_0_quiver_consensus_1527758_1529899

4. GDP diphosphokinase (rxn08598_c0), EC 2.7.6.5
   ATP + GDP -> 2 H+ + AMP + Guanosine 3',5'-bis(diphosphate)  (cytosol)
   Genes: gnl_DSMZ_unitig_0_quiver_consensus_1527758_1529899

Genes: gnl_DSMZ_unitig_0_quiver_consensus_1527758_1529899, gnl_DSMZ_unitig_0_quiver_consensus_2651845_2650931